SRR22360846_bin.1 (ParkinsonLab/Chicken_microbiome): limonene degradation IV (anaerobic)
Organism: an organism or community that the file does not name
23 reactions and 1 gene.

1. 2,5-dioxopentanoate:NADP+ 5-oxidoreductase, EC 1.2.1.26
   H2O + NADP + 2,5-Dioxopentanoate <-> 2 H+ + NADPH + 2-Oxoglutarate  (cytosol)
   Genes: k141_73194_12475_11051

2. Acetaldehyde:NAD+ oxidoreductase, EC 1.2.1.5
   H2O + NAD + Acetaldehyde -> 2 H+ + NADH + Acetate  (cytosol)
   Genes: k141_73194_12475_11051

3. 3-aminopropanal:NAD+ oxidoreductase, EC 1.2.1.19, 1.5.1.35
   2 H+ + NADH + beta-Alanine <-> H2O + NAD + 3-Aminopropanal  (cytosol)
   Genes: k141_73194_12475_11051

4. D-Glyceraldehyde:NAD+ oxidoreductase, EC 1.2.1.3, 1.1.1.70
   H2O + NAD + D-Glyceraldehyde -> 2 H+ + NADH + Glycerate  (cytosol)
   Genes: k141_73194_12475_11051

5. 4-Aminobutyraldehyde:NAD+ oxidoreductase, EC 1.2.1.3, 1.1.1.70
   H2O + NADP + 4-Aminobutanal -> 2 H+ + NADPH + GABA  (cytosol)
   Genes: k141_73194_12475_11051

6. 4-aminobutanal:NAD+ 1-oxidoreductase, EC 1.2.1.19, 1.5.1.35
   H2O + NAD + 4-Aminobutanal -> 2 H+ + NADH + GABA  (cytosol)
   Genes: k141_73194_12475_11051

7. Indole-3-acetaldehyde:NAD+ oxidoreductase, EC 1.2.1.3, 1.1.1.70
   H2O + NAD + Indoleacetaldehyde <-> 2 H+ + NADH + Indoleacetate  (cytosol)
   Genes: k141_73194_12475_11051

8. 2-Propyn-1-al:NAD+ oxidoreductase, EC 1.2.1.3, 1.1.1.70
   H2O + NAD + 2-Propyn-1-al <-> 2 H+ + NADH + Propynoate  (cytosol)
   Genes: k141_73194_12475_11051

9. D-Glucuronolactone:NAD+ oxidoreductase, EC 1.2.1.3, 1.1.1.70
   2 H2O + NAD + Glucurone -> 3 H+ + NADH + D-Glucarate  (cytosol)
   Genes: k141_73194_12475_11051

10. 4-Trimethylammoniobutanal:NAD+ 1-oxidoreductase, EC 1.2.1.3, 1.1.1.70
   H2O + NAD + 4-Trimethylammoniobutanal <-> 2 H+ + NADH + gamma-butyrobetaine  (cytosol)
   Genes: k141_73194_12475_11051

11. 3,4-Dihydroxyphenylacetaldehyde:NAD+ oxidoreductase, EC 1.2.1.29
   H2O + NAD + Protocatechuatealdehyde <-> 2 H+ + NADH + Homoprotocatechuate  (cytosol)
   Genes: k141_73194_12475_11051

12. (S)-Methylmalonate semialdehyde:NAD+ oxidoreductase, EC 1.2.1.3, 1.1.1.70
   H2O + NAD + 3-Oxo-2-methylpropanoate <-> 2 H+ + NADH + Methylmalonate  (cytosol)
   Genes: k141_73194_12475_11051

13. Imidazole acetaldehyde:NAD+ oxidoreductase, EC 1.2.1.3, 1.1.1.70
   H2O + NAD + Imidazole acetaldehyde <-> 2 H+ + NADH + 4-Imidazoleacetate  (cytosol)
   Genes: k141_73194_12475_11051

14. 3alpha,7alpha-Dihydroxy-5beta-cholestan-26-al:NAD+ oxidoreductase, EC 1.2.1.3, 1.1.1.70
   H2O + NAD + 3alpha,7alpha-Dihydroxy-5beta-cholestan-26-al <-> 2 H+ + NADH + 3alpha,7alpha-Dihydroxy-5beta-cholestanate  (cytosol)
   Genes: k141_73194_12475_11051

15. 3,4-Dihydroxymandelaldehyde:NAD+ oxidoreductase, EC 1.2.1.5
   H2O + NAD + 3,4-Dihydroxymandelaldehyde <-> 2 H+ + NADH + Dihydroxymandelic acid  (cytosol)
   Genes: k141_73194_12475_11051

16. 3-Methoxy-4-hydroxyphenylglycolaldehyde:NAD+ oxidoreductase, EC 1.2.1.5
   H2O + NAD + 3-Methoxy-4-hydroxyphenylglycolaldehyde <-> 2 H+ + NADH + Vanillylmandelic acid  (cytosol)
   Genes: k141_73194_12475_11051

17. 5-Hydroxyindoleacetaldehyde:NAD+ oxidoreductase, EC 1.2.1.3, 1.1.1.70
   H2O + NAD + 5-Hydroxyindoleacetaldehyde <-> 2 H+ + NADH + 5-Hydroxyindoleacetate  (cytosol)
   Genes: k141_73194_12475_11051

18. N4-Acetylaminobutanal:NAD+ oxidoreductase, EC 1.2.1.3, 1.1.1.70
   H2O + NAD + N4-Acetylaminobutanal <-> 2 H+ + NADH + 4-Acetamidobutanoate  (cytosol)
   Genes: k141_73194_12475_11051

19. Chloroacetaldehyde:NAD+ oxidoreductase, EC 1.2.1.3, 1.1.1.70
   H2O + NAD + 2-Chloroethanal <-> 2 H+ + NADH + Chloroacetic acid  (cytosol)
   Genes: k141_73194_12475_11051

20. Aldehyde:NAD+ oxidoreductase, EC 1.2.1.3, 1.1.1.70
   H2O + NAD + Perillaldehyde <-> 2 H+ + NADH + Perillic acid  (cytosol)
   Genes: k141_73194_12475_11051

21. 1-octanal dehydrogenase (NAD+), EC 1.2.1.3, 1.1.1.70
   H2O + NAD + octanal <-> 2 H+ + NADH + octanoate  (cytosol)
   Genes: k141_73194_12475_11051

22. fatty aldehyde dehydrogenase, EC 1.2.1.3, 1.1.1.70
   H2O + NAD + 1-Octanal <-> 2 H+ + NADH + octanoate  (cytosol)
   Genes: k141_73194_12475_11051

23. 3-Butyn-1-al:NAD+ oxidoreductase, EC 1.2.1.3, 1.1.1.70
   H2O + NAD + 3-Butyn-1-al <-> 2 H+ + NADH + 3-Butynoate  (cytosol)
   Genes: k141_73194_12475_11051